Selenocompound metabolism - Mesomycoplasma hyopneumoniae 168
KEGG pathway mhn00450
Organism: Mesomycoplasma hyopneumoniae 168 (Prokaryotes > Bacteria > Mycoplasmatota > Mesomycoplasma)
Genes are placed on KEGG's reference pathway by orthology. The organism may not use every step.
Class: Metabolism > Metabolism of other amino acids

Reactions:
L-Selenocysteine => L-Alanine + Hydrogen selenide. L-Selenocysteine + Reduced acceptor <=> Hydrogen selenide + L-Alanine + Acceptor (R03599, EC 4.4.1.16). Catalysed by cysteine desulfurase / selenocysteine lyase: nifS (MHP168_139).
L-Selenomethionine => Selenomethionyl-tRNA(Met). ATP + L-Selenomethionine + tRNA(Met) <=> AMP + Diphosphate + Selenomethionyl-tRNA(Met) (R04773, EC 6.1.1.10). Catalysed by methionyl-tRNA synthetase: metG (MHP168_402).
Selenite => Hydrogen selenide. Hydrogen selenide + 3 NADP+ + 3 H2O <=> Selenite + 3 NADPH + 5 H+ (R03596, EC 1.8.1.9). Catalysed by thioredoxin reductase (NADPH): trxB (MHP168_102).
Methylselenic acid => Methaneselenol. 2 NADPH + 2 H+ + Methylselenic acid <=> 2 NADP+ + 2 H2O + Methaneselenol (R09372, EC 1.8.1.9). Catalysed by thioredoxin reductase (NADPH): trxB.
